Organism: Saccharomyces cerevisiae S288C
Source: YMDB

Metabolites
Coenzyme A; CDP; Palmitic acid; Glycerol 3-phosphate; Cytidine triphosphate; Glycerol; cerotic acid; hydron; water; phosphate; PA(16:0/16:1(9Z)); DG(14:0/22:0/0:0); LPA(14:0/0:0); MG(18:0/0:0/0:0); PA(14:0/18:0); TG(14:0/18:0/22:0)

Pathway: Triacylglycerol metabolism TG(14:0/18:0/22:0) (PW007838)